De Novo Triacylglycerol Biosynthesis TG(16:0/22:0/20:3(5Z,8Z,11Z)) (SMP0017724, PW018599)

Organism: Homo sapiens
Category: Metabolite Pathway / Metabolic

Description:
A triglyceride (TG, triacylglycerol, TAG, or triacylglyceride) is an ester derived from glycerol and three fatty acids. Triglycerides are the main constituents of body fat in humans and other animals, as well as vegetable fat. They are also present in the blood to enable the bidirectional transference of adipose fat and blood glucose from the liver, and are a major component of human skin oils. (Wikipedia) De novo biosynthesis of triglycerides is also known as the phosphatidic acid pathway, and it is mainly associated with the liver and adipose tissue. All membrane-localized enzymes are coloured dark green in the image. First, dihydroxyacetone phosphate (or glycerone phosphate) from glycolysis is used by the cytosolic enzyme glycerol-3-phosphate dehydrogenase [NAD(+)] to synthesize sn-glycerol 3-phosphate. Second, the mitochondrial outer membrane enzyme glycerol-3-phosphate acyltransferase esterifies an acyl-group to the sn-1 position of sn-glycerol 3-phosphate to form 1-acyl-sn-glycerol 3-phosphate (lysophosphatidic acid or LPA). The next three steps are localized to the endoplasmic reticulum membrane. The enzyme 1-acyl-sn-glycerol-3-phosphate acyltransferase converts LPA into phosphatidic acid (1,2-diacyl-sn-glycerol 3-phosphate) by esterifying an acyl-group to the sn-2 position of the glycerol backbone. Next, magnesium-dependent phosphatidate phosphatase catalyzes the conversion of phosphatidic acid into diacylglycerol. Last, the enzyme diacylglycerol O-acyltransferase synthesizes triacylglycerol from diacylglycerol and a fatty acyl-CoA.

Reactions:
1. NADH + Dihydroxyacetone phosphate + Hydrogen Ion => NAD + Glycerol 3-phosphate; enzyme: Glycerol-3-phosphate dehydrogenase [NAD(+)], cytoplasmic (GPD1)
2. Palmityl-CoA + Glycerol 3-phosphate => Coenzyme A + LPA(16:0/0:0); enzyme: Glycerol-3-phosphate acyltransferase 1, mitochondrial (GPAM)
3. Docosanoyl-CoA + LPA(16:0/0:0) => Coenzyme A + PA(16:0/22:0); enzyme: 1-acyl-sn-glycerol-3-phosphate acyltransferase alpha (AGPAT1)
4. Water + PA(16:0/22:0) => DG(16:0/22:0/0:0) + Phosphate; enzyme: Phosphatidate phosphatase LPIN1 (LPIN1)
5. DG(16:0/22:0/0:0) + Meadoyl-CoA => Coenzyme A + TG(16:0/22:0/20:3(5Z,8Z,11Z)); enzyme: Diacylglycerol O-acyltransferase 1 (DGAT1)

Linked pathways:
Glycolysis via Dihydroxyacetone phosphate

Proteins:
Glycerol-3-phosphate acyltransferase 1, mitochondrial (GPAM, Q9HCL2); Glycerol-3-phosphate dehydrogenase [NAD(+)], cytoplasmic (GPD1, P21695); 1-acyl-sn-glycerol-3-phosphate acyltransferase alpha (AGPAT1, Q99943); Diacylglycerol O-acyltransferase 1 (DGAT1, O75907); Phosphatidate phosphatase LPIN1 (LPIN1, Q14693)

Metabolites:
Coenzyme A; DG(16:0/22:0/0:0); Dihydroxyacetone phosphate; Docosanoyl-CoA; Glycerol 3-phosphate; Hydrogen Ion; LPA(16:0/0:0); Meadoyl-CoA; NAD; NADH; PA(16:0/22:0); Palmityl-CoA; Phosphate; TG(16:0/22:0/20:3(5Z,8Z,11Z)); Water

References:
PMID 18238778, PMID 21873652, PMID 16214399, PMID 8944226, PMID 24549054, PMID 7772607, PMID 14702039, PMID 17974005